Cardiolipin Biosynthesis CL(14:0/18:1(11Z)/18:2(9Z,12Z)/20:5(5Z,8Z,11Z,14Z,17Z)) (SMP0083153, PW084171)

Organism: Caenorhabditis elegans
Category: Metabolite Pathway / Metabolic

Summary
Cardiolipin (CL) is an important component of the inner mitochondrial membrane where it constitutes about 20% of the total lipid composition. It is essential for the optimal function of numerous enzymes that are involved in mitochondrial energy metabolism (Wikipedia). Cardiolipin biosynthesis occurs mainly in the mitochondria, but there also exists an alternative synthesis route for CDP-diacylglycerol that takes place in the endoplasmic reticulum. This second route may supplement this pathway. All membrane-localized enzymes are coloured dark green in the image. First, dihydroxyacetone phosphate (or glycerone phosphate) from glycolysis is used by the cytosolic enzyme glycerol-3-phosphate dehydrogenase [NAD(+)] to synthesize sn-glycerol 3-phosphate. Second, the mitochondrial outer membrane enzyme glycerol-3-phosphate acyltransferase esterifies an acyl-group to the sn-1 position of sn-glycerol 3-phosphate to form 1-acyl-sn-glycerol 3-phosphate (lysophosphatidic acid or LPA). Third, the enzyme 1-acyl-sn-glycerol-3-phosphate acyltransferase converts LPA into phosphatidic acid (PA or 1,2-diacyl-sn-glycerol 3-phosphate) by esterifying an acyl-group to the sn-2 position of the glycerol backbone. PA is then transferred to the inner mitochondrial membrane to continue cardiolipin synthesis. Fourth, magnesium-dependent phosphatidate cytidylyltransferase catalyzes the conversion of PA into CDP-diacylglycerol. Fifth, CDP-diacylglycerol--glycerol-3-phosphate 3-phosphatidyltransferase synthesizes phosphatidylglycerophosphate (PGP). Sixth, phosphatidylglycerophosphatase and protein-tyrosine phosphatase dephosphorylates PGP to form phosphatidylglycerol (PG). Last, cardiolipin synthase catalyzes the synthesis of cardiolipin by transferring a phosphatidyl group from a second CDP-diacylglycerol to PG.

Proteins
Probable glycerol-3-phosphate dehydrogenase 2 (gpdh-2, P34517); Probable cardiolipin synthase (CMP-forming) (crls-1, O01916); Uncharacterized protein (F13D11.3, Q19388); CDP-diacylglycerol--glycerol-3-phosphate 3-phosphatidyltransferase (pgs-1, Q9BL79); Phosphatidate cytidylyltransferase (cdgs-1, P53439); Putative 1-acyl-sn-glycerol-3-phosphate acyltransferase acl-1 (acl-1, Q93841); Probable glycerol-3-phosphate acyltransferase, mitochondrial (acl-6, Q22949)

Metabolites
CDP-DG(14:0/18:1(11Z)); CDP-DG(18:2(9Z,12Z)/20:5(5Z,8Z,11Z,14Z,17Z)); CL(14:0/18:1(11Z)/18:2(9Z,12Z)/20:5(5Z,8Z,11Z,14Z,17Z)); Coenzyme A; Cytidine monophosphate; Cytidine triphosphate; Dihydroxyacetone phosphate; Glycerol 3-phosphate; Hydrogen Ion; LPA(14:0/0:0); NAD; NADH; PA(14:0/18:1(11Z)); PG(14:0/18:1(11Z)); PGP(14:0/18:1(11Z)); Phosphate; Pyrophosphate; Tetradecanoyl-CoA; Water; cis-Vaccenoyl-CoA

Steps
1. NADH + Dihydroxyacetone phosphate + Hydrogen Ion => NAD + Glycerol 3-phosphate; catalysed by Glycerol-3-phosphate dehydrogenase [NAD(+)], cytoplasmic (gpdh-2)
2. Tetradecanoyl-CoA + Glycerol 3-phosphate => Coenzyme A + LPA(14:0/0:0); catalysed by Probable glycerol-3-phosphate acyltransferase, mitochondrial (acl-6)
3. LPA(14:0/0:0) + cis-Vaccenoyl-CoA => Coenzyme A + PA(14:0/18:1(11Z)); catalysed by Putative 1-acyl-sn-glycerol-3-phosphate acyltransferase acl-1 (acl-1)
4. Transport: PA(14:0/18:1(11Z)) [Mitochondrial Outer Membrane] => PA(14:0/18:1(11Z)) [Mitochondrial Inner Membrane]
5. Cytidine triphosphate + PA(14:0/18:1(11Z)) => CDP-DG(14:0/18:1(11Z)) + Pyrophosphate; catalysed by Phosphatidate cytidylyltransferase (cdgs-1); EC 2.7.7.41
6. CDP-DG(14:0/18:1(11Z)) + Glycerol 3-phosphate => Cytidine monophosphate + PGP(14:0/18:1(11Z)); catalysed by CDP-diacylglycerol--glycerol-3-phosphate 3-phosphatidyltransferase (pgs-1); EC 2.7.8.5
7. Water + PGP(14:0/18:1(11Z)) => Phosphate + PG(14:0/18:1(11Z)); catalysed by Uncharacterized protein (F13D11.3)
8. PG(14:0/18:1(11Z)) + CDP-DG(18:2(9Z,12Z)/20:5(5Z,8Z,11Z,14Z,17Z)) => Cytidine monophosphate + CL(14:0/18:1(11Z)/18:2(9Z,12Z)/20:5(5Z,8Z,11Z,14Z,17Z)); catalysed by Probable cardiolipin synthase (CMP-forming) (crls-1)

Linked pathways
Glycolysis via Dihydroxyacetone phosphate

References
PMID 22409430, PMID 28978773, PMID 26121959, PMID 7906398, PMID 9851916, PMID 24449268